Pathway: Porphyrin metabolism - Thermoanaerobacterium thermosaccharolyticum M0795
KEGG pathway tto00860
Organism: Thermoanaerobacterium thermosaccharolyticum M0795 (Prokaryotes > Bacteria > Clostridia > Thermoanaerobacterium)
Genes are placed on KEGG's reference pathway by orthology. The organism may not use every step.
Class: Metabolism > Metabolism of cofactors and vitamins

[Cobalamin biosynthesis, cobyrinate a,c-diamide => cobalamin (module M00122, partly present)]
Step 1: Cob(II)yrinate a,c diamide => Adenosyl cobyrinate a,c diamide. 2 ATP + 2 Cob(II)yrinate a,c diamide + [Reduced NADPH---hemoprotein reductase] <=> 2 Triphosphate + 2 Adenosyl cobyrinate a,c diamide + [Oxidized NADPH---hemoprotein reductase] (R12184, EC 2.5.1.17). Catalysed by cob(I)alamin adenosyltransferase: Thethe_01008.
Step 2: Adenosyl cobyrinate a,c diamide => Adenosyl cobyrinate hexaamide. Adenosyl cobyrinate a,c diamide + 4 L-Glutamine + 4 ATP + 4 H2O <=> Adenosyl cobyrinate hexaamide + 4 L-Glutamate + 4 Orthophosphate + 4 ADP (R05225, EC 6.3.5.10). Catalysed by adenosylcobyric acid synthase: Thethe_02343.
Step 3: Adenosyl cobyrinate hexaamide => Adenosyl cobinamide. ATP + Adenosyl cobyrinate hexaamide + (R)-1-Aminopropan-2-ol <=> ADP + Orthophosphate + Adenosyl cobinamide (R07302, EC 6.3.1.10). Catalysed by adenosylcobinamide-phosphate synthase: Thethe_02342.
Step 4: Adenosyl cobinamide => Adenosyl cobinamide phosphate. Adenosyl cobinamide + ATP <=> Adenosyl cobinamide phosphate + ADP (R05221, EC 2.7.1.156). Catalysed by adenosylcobinamide kinase / adenosylcobinamide-phosphate guanylyltransferase: Thethe_02338. Alternatively: Adenosyl cobinamide + GTP <=> Adenosyl cobinamide phosphate + GDP (R06558, EC 2.7.1.156). Catalysed by adenosylcobinamide kinase / adenosylcobinamide-phosphate guanylyltransferase: Thethe_02338.
  Alternative to steps 3-4: Adenosyl cobyrinate hexaamide => Adenosyl cobinamide phosphate. Adenosyl cobyrinate hexaamide + D-1-Aminopropan-2-ol O-phosphate + ATP <=> Adenosyl cobinamide phosphate + ADP + Orthophosphate (R06529, EC 6.3.1.10). Catalysed by adenosylcobinamide-phosphate synthase: Thethe_02342.
Step 5: Adenosyl cobinamide phosphate => Adenosine-GDP-cobinamide. Adenosyl cobinamide phosphate + GTP <=> Adenosine-GDP-cobinamide + Diphosphate (R05222, EC 2.7.7.62). Catalysed by adenosylcobinamide kinase / adenosylcobinamide-phosphate guanylyltransferase: Thethe_02338.
Step 6: New starting compound: Dimethylbenzimidazole => N1-(5-Phospho-alpha-D-ribosyl)-5,6-dimethylbenzimidazole. Reaction R04148. No gene is listed for this step.
Step 7: N1-(5-Phospho-alpha-D-ribosyl)-5,6-dimethylbenzimidazole => alpha-Ribazole. Reaction R04594. No gene is listed for this step.
Step 8: Adenosine-GDP-cobinamide + alpha-Ribazole => Cobamide coenzyme. Cobamide coenzyme + GMP <=> Adenosine-GDP-cobinamide + alpha-Ribazole (R05223, EC 2.7.8.26). Catalysed by adenosylcobinamide-GDP ribazoletransferase: Thethe_02337.

[Siroheme biosynthesis, glutamyl-tRNA => siroheme (module M00846, partly present)]
Step 1: L-Glutamyl-tRNA(Glu) => (S)-4-Amino-5-oxopentanoate. L-Glutamyl-tRNA(Glu) + NADPH + H+ <=> (S)-4-Amino-5-oxopentanoate + tRNA(Glu) + NADP+ (R04109, EC 1.2.1.70). Catalysed by glutamyl-tRNA reductase: Thethe_01596.
Step 2: (S)-4-Amino-5-oxopentanoate => 5-Aminolevulinate. 5-Aminolevulinate <=> (S)-4-Amino-5-oxopentanoate (R02272, EC 5.4.3.8). Catalysed by glutamate-1-semialdehyde 2,1-aminomutase: Thethe_01593.
Step 3: 5-Aminolevulinate => Porphobilinogen. 2 5-Aminolevulinate <=> Porphobilinogen + 2 H2O (R00036, EC 4.2.1.24). Catalysed by porphobilinogen synthase: Thethe_01591.
Step 4: Porphobilinogen => Hydroxymethylbilane. 4 Porphobilinogen + H2O <=> Hydroxymethylbilane + 4 Ammonia (R00084, EC 2.5.1.61). Catalysed by hydroxymethylbilane synthase: Thethe_01595.
Step 5: Hydroxymethylbilane => Uroporphyrinogen III. Hydroxymethylbilane <=> Uroporphyrinogen III + H2O (R03165, EC 4.2.1.75). Catalysed by uroporphyrinogen III methyltransferase / synthase: Thethe_01594.
Step 6: Uroporphyrinogen III => Precorrin 2. 2 S-Adenosyl-L-methionine + Uroporphyrinogen III <=> 2 S-Adenosyl-L-homocysteine + Precorrin 2 (R03194, EC 2.1.1.107). Catalysed by uroporphyrinogen III methyltransferase / synthase: Thethe_01594.
Step 7: Precorrin 2 => Sirohydrochlorin. Precorrin 2 + NAD+ <=> Sirohydrochlorin + NADH + H+ (R03947, EC 1.3.1.76). Catalysed by precorrin-2 dehydrogenase: Thethe_01592.
Step 8: Sirohydrochlorin => Siroheme. Reaction R02864. No gene is listed for this step.

[Further reactions]
  Cobyrinate => Cob(II)yrinate a,c diamide. Cobyrinate + 2 L-Glutamine + 2 ATP + 2 H2O <=> Cob(II)yrinate a,c diamide + 2 L-Glutamate + 2 ADP + 2 Orthophosphate (R05815, EC 6.3.5.11). Catalysed by cobyrinic acid a,c-diamide synthase: Thethe_02344.
  Hydrogenobyrinate => Hydrogenobyrinate a,c diamide. Hydrogenobyrinate + 2 L-Glutamine + 2 ATP + 2 H2O <=> Hydrogenobyrinate a,c diamide + 2 Orthophosphate + 2 L-Glutamate + 2 ADP (R05224, EC 6.3.5.9). Catalysed by cobyrinic acid a,c-diamide synthase: Thethe_02344.
  L-Glutamate => L-Glutamyl-tRNA(Glu). tRNA(Glu) + L-Glutamate + ATP <=> L-Glutamyl-tRNA(Glu) + Diphosphate + AMP (R05578, EC 6.1.1.17). Catalysed by glutamyl-tRNA synthetase: Thethe_01098.
  Cob(I)yrinate a,c diamide => Adenosyl cobyrinate a,c diamide. Cob(I)yrinate a,c diamide + ATP <=> Adenosyl cobyrinate a,c diamide + Triphosphate (R05220, EC 2.5.1.17). Catalysed by cob(I)alamin adenosyltransferase: Thethe_01008.
  Fe2+ => Fe3+. Oxygen + 4 Fe2+ + 4 H+ <=> 4 Fe3+ + 2 H2O (R00078, EC 1.16.3.1). Catalysed by bacterioferritin: Thethe_00011.
  Cob(I)alamin => Cobamide coenzyme. ATP + Cob(I)alamin <=> Triphosphate + Cobamide coenzyme (R01492, EC 2.5.1.17). Catalysed by cob(I)alamin adenosyltransferase: Thethe_01008.
  L-Threonine O-3-phosphate => D-1-Aminopropan-2-ol O-phosphate. L-Threonine O-3-phosphate <=> D-1-Aminopropan-2-ol O-phosphate + CO2 (R06530, EC 4.1.1.81). Catalysed by threonine-phosphate decarboxylase: Thethe_02339.
  Cobinamide => Adenosyl cobinamide. ATP + Cobinamide <=> Triphosphate + Adenosyl cobinamide (R07268, EC 2.5.1.17). Catalysed by cob(I)alamin adenosyltransferase: Thethe_01008.
